Reactions with no subsystem in an organism or community that the file does not name (part 2 of 3)
Subsystem of output_orthofinder_from_CFT073 (PaulineGHG/aucomana), a genome-scale metabolic model of an organism or community that the file does not name. It holds 443 reactions and 434 genes.

149. Glutamate-ammonia-ligase adenylyltransferase (GSADENYLATION-RXN)
   ATP + a [glutamine-synthetase]-L-tyrosine → a [glutamine synthetase]-O4-(5'-adenylyl)-L-tyrosine + diphosphate  (cytosol)
   Genes: LF82_0849

150. Glucokinase (HEXOKINASE-RXN)
   a D-hexose + ATP → D-hexose 6-phosphate + ADP + H+  (cytosol)
   Genes: LF82_0842

151. L-idonate 2-dehydrogenase (L-IDONATE-2-DEHYDROGENASE-RXN)
   NADP+ + L-idonate → 5-dehydro-D-gluconate + NADPH + H+  (cytosol)
   Genes: LF82_1089

152. Low-specificity L-threonine aldolase (LTAA-RXN)
   L-allo-threonine ⇌ glycine + acetaldehyde  (cytosol)
   Genes: LF82_1236

153. Low-specificity L-threonine aldolase (PHENYLSERINE-ALDOLASE-RXN)
   L-threo-3-phenylserine ⇌ glycine + benzaldehyde  (cytosol)
   Genes: LF82_1236

154. Low-specificity L-threonine aldolase (RXN0-6563)
   4-hydroxy-L-threonine ⇌ glycine + glycolaldehyde  (cytosol)
   Genes: LF82_1236

155. L(+)-tartrate dehydratase (LTARTDEHYDRA-RXN)
   L-tartrate → H2O + oxaloacetate  (cytosol)
   Genes: (LF82_2331) or (LF82_2330)

156. Lysophospholipase L2 (LYSOPHOSPHOLIPASE-RXN)
   a 1-acyl-sn-glycero-3-phosphocholine + H2O → H+ + a carboxylate + sn-glycero-3-phosphocholine  (cytosol)
   Genes: LF82_1670

157. Mannose-1-phosphate guanylyltransferase (MANNPGUANYLTRANGDP-RXN)
   GDP + H+ + α-D-mannose 1-phosphate → phosphate + GDP-α-D-mannose  (cytosol)
   Genes: LF82_0345

158. GDP-mannose mannosyl hydrolase (GDPMANMANHYDRO-RXN)
   GDP-α-D-mannose + H2O → D-mannose + H+ + GDP  (cytosol)
   Genes: LF82_0903

159. Methionyl-tRNA formyltransferase (METHIONYL-TRNA-FORMYLTRANSFERASE-RXN)
   an N10-formyltetrahydrofolate + an L-methionyl-[initiator tRNAMet] → a tetrahydrofolate + an N-formyl-L-methionyl-[initiator tRNAmet] + H+  (cytosol)
   Genes: LF82_0718

160. Formate hydrogenlyase (MVHMETH-RXN)
   2 H+ + 2 e- → H2  (cytosol)
   Genes: (LF82_1065) or (LF82_1069) or (LF82_1066)

161. FMN reductase (NADPH-DEHYDROGENASE-FLAVIN-RXN)
   2 H+ + riboflavin + NADPH → reduced riboflavin + NADP+  (cytosol)
   Genes: LF82_2192

162. Fumarate hydratase class I, aerobic (OXALOACETATE-TAUTOMERASE-RXN)
   enol-oxaloacetate → oxaloacetate  (cytosol)
   Genes: LF82_0776

163. FKBP-type 22 kDa peptidyl-prolyl cis-trans isomerase (PEPTIDYLPROLYL-ISOMERASE-RXN)
   a [protein]-L-proline (ω = 180) ⇌ a [protein]-L-proline (ω = 0)  (cytosol)
   Genes: (LF82_0674) or (LF82_2140) or (LF82_2268) or (LF82_1703) or (LF82_1705) or (LF82_1706) or (LF82_1704) or (LF82_0675) or (LF82_2209) or (LF82_0673)

164. Phosphoglycerol transferase I (PGLYCEROLTRANSI-RXN)
   an osmoregulated periplasmic glucan + an L-1-phosphatidyl-sn-glycerol ⇌ a 1,2-diacyl-sn-glycerol + H+ + an osmoregulated periplasmic glucan with phosphoglycerol substituent  (cytosol)
   Genes: LF82_1287

165. Phosphoserine phosphatase (PSERPHOSPHA-RXN)
   L(or D)-O-phosphoserine + H2O + H+ → serine + phosphate  (cytosol)
   Genes: LF82_2116

166. Pyrazinamidase/nicotinamidase (PYRAZIN-RXN)
   pyrazinamide + H2O → ammonium + pyrazine-2-carboxylate  (cytosol)
   Genes: (LF82_1676) or (LF82_2598)

167. Quinone oxidoreductase (QOR-RXN)
   H+ + NADPH + 2 a quinone → NADP+ + 2 a semiquinone  (cytosol)
   Genes: LF82_1801

168. Oxygen-insensitive NADPH nitroreductase (R303-RXN)
   a C-nitro compound + 2 NADPH + 2 H+ → a hydroxylamino group-containing compound + 2 NADP+ + H2O  (cytosol)
   Genes: LF82_1482

169. Alkyl hydroperoxide reductase C22 protein (R4-RXN)
   an organic hydroperoxide + NADH + H+ → an alcohol + H2O + NAD+  (cytosol)
   Genes: (LF82_0055) or (LF82_0054)

170. Ribonucleoside-diphosphate reductase 1 (RIBONUCLEOSIDE-DIP-REDUCTI-RXN)
   a reduced thioredoxin + a ribonucleoside diphosphate → a 2'-deoxyribonucleoside 5'-diphosphate + an oxidized thioredoxin + H2O  (cytosol)
   Genes: (LF82_1515) or (LF82_1511) or (LF82_1514) or (LF82_1512)

171. L-ribulokinase (RIBULOKIN-RXN)
   ATP + ribulose ⇌ ADP + L(or D)-ribulose 5-phosphate + H+  (cytosol)
   Genes: LF82_0106

172. RNA 3'-terminal phosphate cyclase (RNA-3-PHOSPHATE-CYCLASE-RXN)
   an [RNA]-3'-ribonucleoside-3'-phosphate + ATP → an [RNA]-3'-ribonucleoside-2',3'-cyclophosphate + diphosphate + AMP  (cytosol)
   Genes: LF82_2041

173. Uroporphyrinogen decarboxylase (RXN-10642)
   uroporphyrinogen-I + 4 H+ → coproporphyrinogen I + 4 CO2  (cytosol)
   Genes: LF82_0979

174. Holo-[acyl-carrier protein] synthase (RXN-10674)
   an apo-AsbD acyl-carrier protein + coenzyme A ⇌ adenosine 3',5'-bisphosphate + a holo-[AsbD acyl-carrier protein] + H+  (cytosol)
   Genes: LF82_0022

175. Holo-[acyl-carrier protein] synthase (RXN-10994)
   an apo-[VibB aryl-carrier protein] + coenzyme A ⇌ a holo-[VibB aryl-carrier protein] + adenosine 3',5'-bisphosphate + H+  (cytosol)
   Genes: LF82_0022

176. Dihydroneopterin aldolase (RXN-10857)
   7,8-dihydromonapterin → glycolaldehyde + 6-(hydroxymethyl)-7,8-dihydropterin  (cytosol)
   Genes: LF82_0722

177. Inositol-1-monophosphatase (RXN-10949)
   a myo-inositol monophosphate + H2O → myo-inositol + phosphate  (cytosol)
   Genes: LF82_2207

178. Inositol-1-monophosphatase (RXN-10953)
   1D-myo-inositol 5-monophosphate + H2O → myo-inositol + phosphate  (cytosol)
   Genes: LF82_2207

179. Inositol-1-monophosphatase (RXN-10954)
   1D-myo-inositol 6-monophosphate + H2O → myo-inositol + phosphate  (cytosol)
   Genes: LF82_2207

180. ATP-dependent RNA helicase srmB (RXN-11109)
   wound RNA + ATP + H2O → an unwound RNA + ADP + phosphate + H+  (cytosol)
   Genes: (LF82_1871) or (LF82_2175) or (LF82_1872)

181. ATP-dependent DNA helicase recG (RXN-11135)
   H2O + a supercoiled duplex DNA + ATP → ADP + phosphate + H+ + 2 a single stranded DNA  (cytosol)
   Genes: (LF82_1842) or (LF82_1846) or (LF82_2398) or (LF82_1838)

182. Exodeoxyribonuclease VII small subunit (3.1.11.6-RXN)
   a single stranded DNA + H2O → a ribonucleoside 5'-monophosphate + a single-stranded oligodeoxyribonucleotide  (cytosol)
   Genes: (LF82_2450) or (LF82_2451)

183. Endonuclease IV (3.1.21.2-RXN)
   a single stranded DNA + H2O → a 5'-phosphooligonucleotide  (cytosol)
   Genes: LF82_1479

184. DNA primase (RXN0-5021)
   a single stranded DNA + a ribonucleoside triphosphate → ssDNA/pppN(pN)n-1 hybrid + diphosphate  (cytosol)
   Genes: LF82_0505

185. peptidoglycan transpeptidase (Gram-negative bacteria) (RXN-11302)
   2 a peptidoglycan dimer (meso-diaminopimelate containing) → a peptidoglycan with D,D cross-links (meso-diaminopimelate containing) + D-alanine  (cytosol)
   Genes: (LF82_0431) or (LF82_0429) or (LF82_0432)

186. Ribosomal RNA large subunit methyltransferase A (RXN-11573)
   S-adenosyl-L-methionine + a guanine745 in 23S rRNA → an N1-methylguanine745 in 23S rRNA + S-adenosyl-L-homocysteine + H+  (cytosol)
   Genes: LF82_2006

187. Ribosomal RNA small subunit methyltransferase C (RXN-11576)
   S-adenosyl-L-methionine + a guanine1207 in 16S rRNA → S-adenosyl-L-homocysteine + an N2-methylguanine1207 in 16S rRNA + H+  (cytosol)
   Genes: LF82_2023

188. 23S rRNA (Uracil-5-)-methyltransferase rumA (RXN-11601)
   S-adenosyl-L-methionine + a uracil1939 in 23S rRNA → a 5-methyluracil1939 in 23S rRNA + S-adenosyl-L-homocysteine + H+  (cytosol)
   Genes: LF82_2046

189. 3-demethylubiquinone-9 3-methyltransferase (RXN-11758)
   S-adenosyl-L-methionine + a 3-demethyubiquinol → an ubiquinol + S-adenosyl-L-homocysteine + H+  (cytosol)
   Genes: LF82_2352

190. Cytochrome O ubiquinol oxidase protein cyoD (RXN-21817)
   2 an ubiquinol [cytosol] + dioxygen [cytosol] + 8 H+ [cytosol] → 2 a ubiquinone [cytosol] + 8 H+ [extracellular] + 2 H2O [cytosol]
   Genes: (LF82_0407) or (LF82_0406)

191. Cytochrome b561 homolog 2 (RXN-20148)
   2 superoxide [extracellular] + a ubiquinone [cytosol] + 2 H+ [cytosol] → 2 dioxygen [extracellular] + an ubiquinol [cytosol]
   Genes: (LF82_2711) or (LF82_0397)

192. Ribosomal small subunit pseudouridine synthase A (RXN-11833)
   a uridine516 in 16S rRNA → a 16S rRNA pseudouridine516  (cytosol)
   Genes: LF82_2034

193. Ribosomal large subunit pseudouridine synthase D (RXN-11834)
   uridine2457 in 23S rRNA → a pseudouridine2457 in 23S rRNA  (cytosol)
   Genes: LF82_1900

194. Ribosomal large subunit pseudouridine synthase D (RXN-11835)
   a uridine2604 in 23S rRNA → a pseudouridine2604 in 23S rRNA  (cytosol)
   Genes: LF82_1900

195. Ribosomal large subunit pseudouridine synthase D (RXN-11836)
   uridine2605 in 23S rRNA → a pseudouridine2605 in 23S rRNA  (cytosol)
   Genes: LF82_1900

196. Ribosomal large subunit pseudouridine synthase D (RXN-11837)
   a 23S rRNA uridine1911/1915/1917 → a pseudouridine1911/1915/1917 in 23S rRNA  (cytosol)
   Genes: LF82_1900

197. Ribosomal large subunit pseudouridine synthase C (RXN-11838)
   uridine955/2504/2580 in 23S rRNA → a pseudouridine955/2504/2580 in 23S rRNA  (cytosol)
   Genes: (LF82_1900) or (LF82_1899)

198. Ribosomal large subunit pseudouridine synthase D (RXN-11842)
   a uridine32 in tRNA → a pseudouridine32 in tRNA  (cytosol)
   Genes: LF82_1900

199. Alpha-galactosidase (RXN-12088)
   an α-D-galactoside + H2O → α-D-galactopyranose + a non galactosylated galactose acceptor  (cytosol)
   Genes: LF82_1308

200. Phospholipase A1 precursor (RXN-12430)
   1-palmitoyl-2-linoleoyl-phosphatidylcholine + H2O → 1-linoleoyl-sn-glycero-3-phosphocholine + palmitate + H+  (cytosol)
   Genes: LF82_1669

201. Putative flavin:NADH reductase ycdH (RXN-12446)
   an oxidized flavin + NADH + H+ → a reduced flavin + NAD+  (cytosol)
   Genes: LF82_2054

202. tRNA (Guanine-N(1)-)-methyltransferase (RXN-12458)
   S-adenosyl-L-methionine + a guanine37 in tRNA → an N1-methylguanine37 in tRNA + S-adenosyl-L-homocysteine + H+  (cytosol)
   Genes: LF82_2305

203. L-asparaginyl-tRNAasn hydrolase (RXN-12460)
   an L-asparaginyl-[tRNAAsn] + H2O → L-asparagine + tRNAAsn + H+  (cytosol)
   Genes: LF82_1764

204. Possible hypoxanthine oxidase xdhD (RXN-12615)
   an organic molecule + H2O + 2 dioxygen → an alcohol + 2 superoxide + 2 H+  (cytosol)
   Genes: LF82_2446

205. 3-isopropylmalate dehydratase (RXN-13163)
   (2R,3S)-3-isopropylmalate ⇌ (2S)-2-isopropylmalate  (cytosol)
   Genes: (LF82_1181) or (LF82_1180)

206. Phosphatidylglycerophosphatase A (RXN-13313)
   phosphatidylglycerolphosphate (1-oleoyl, 2-palmitoyl) + H2O → 1-oleoyl-2-palmitoyl-phosphatidylglycerol + phosphate  (cytosol)
   Genes: (LF82_1634) or (LF82_1633)

207. Putative uroporphyrin-III C-methyltransferase (RXN-13403)
   2 S-adenosyl-L-methionine + uroporphyrinogen-III → 2 S-adenosyl-L-homocysteine + precorrin-2 + H+  (cytosol)
   Genes: (LF82_2132) or (LF82_0985)

208. Alkanesulfonate monooxygenase (RXN-13418)
   isethionate + FMNH2 + dioxygen → glycolaldehyde + sulfite + H2O + FMN + 2 H+  (cytosol)
   Genes: LF82_2191

209. Putative NADH dehydrogenase/NAD(P)H nitroreductase ycdI (RXN-13853)
   a C-nitro compound + 2 NAD(P)H + 2 H+ → 2 NAD(P)+ + H2O + a hydroxylamino group-containing compound  (cytosol)
   Genes: LF82_2053

210. sophorosyloxyfatty acid 6',6''-diacetate acetylesterase (RXN-13889)
   a sophorosyloxyfatty acid 6',6''-diacetate + H2O → a sophorosyloxyfatty acid O(6'')-acetate + acetate + H+  (cytosol)
   Genes: LF82_0044

211. Acetyl esterase (RXN-13890)
   a sophorosyloxyfatty acid O(6'')-acetate + H2O → a sophorosyloxyfatty acid + acetate + H+  (cytosol)
   Genes: LF82_0044

212. Aconitate hydratase 2 (RXN-14047)
   citrate ⇌ D-threo-isocitrate  (cytosol)
   Genes: (LF82_0018) or (LF82_0019)

213. isocitrate dehydrogenase (NADP+) (RXN-9951)
   D-threo-isocitrate + NADP+ ⇌ oxalosuccinate + NADPH + H+  (cytosol)
   Genes: LF82_1086

214. Isocitrate dehydrogenase (NADP) (RXN-8642)
   oxalosuccinate + H+ ⇌ 2-oxoglutarate + CO2  (cytosol)
   Genes: LF82_1086

215. Aromatic-amino-acid aminotransferase (2.6.1.57-RXN)
   an aromatic amino acid + 2-oxoglutarate ⇌ an aromatic 2-oxo-acid + L-glutamate  (cytosol)
   Genes: LF82_2339

216. Ribosomal protein S6 modification protein (RXN0-6726)
   a [protein] C-terminal L-glutamate + L-glutamate + ATP → a [protein] C-terminal α-L-glutamate-α-L-glutamate + ADP + phosphate + H+  (cytosol)
   Genes: LF82_1888

217. Alkylated DNA repair protein alkB (RXN-12353)
   a methylated nucleobase within DNA + dioxygen + 2-oxoglutarate → a nucleobase within DNA + CO2 + formaldehyde + succinate  (cytosol)
   Genes: LF82_0067

218. Alkylated DNA repair protein alkB (RXN-18737)
   an N1-methyladenine in DNA + 2-oxoglutarate + dioxygen → an adenine in DNA + CO2 + formaldehyde + succinate  (cytosol)
   Genes: LF82_0067

219. Hypothetical adenine-specific methylase yhdJ (2.1.1.72-RXN)
   S-adenosyl-L-methionine + an adenine in DNA → S-adenosyl-L-homocysteine + an N6-methyladenine in DNA + H+  (cytosol)
   Genes: (LF82_1724) or (LF82_3263) or (LF82_408) or (LF82_0435)

220. Alkylated DNA repair protein alkB (RXN-18738)
   an N3-methylcytosine in DNA + 2-oxoglutarate + dioxygen → a cytosine in DNA + CO2 + formaldehyde + succinate + H+  (cytosol)
   Genes: LF82_0067

221. DNA-cytosine methyltransferase (DNA-CYTOSINE-5--METHYLTRANSFERASE-RXN)
   S-adenosyl-L-methionine + a cytosine in DNA → a 5-methylcytosine in DNA + S-adenosyl-L-homocysteine + H+  (cytosol)
   Genes: LF82_0444

222. Alkylated DNA repair protein alkB (RXN-18739)
   1-methyl-dAMP + 2-oxoglutarate + dioxygen → dAMP + formaldehyde + succinate + CO2  (cytosol)
   Genes: LF82_0067

223. Alkylated DNA repair protein alkB (RXN0-7280)
   1-methyl-dATP + 2-oxoglutarate + dioxygen → dATP + formaldehyde + succinate + CO2  (cytosol)
   Genes: LF82_0067

224. dATP pyrophosphohydrolase (RXN0-384)
   dATP + H2O → dAMP + diphosphate + H+  (cytosol)
   Genes: LF82_1529

225. Alkylated DNA repair protein alkB (RXN0-984)
   N1-methyladenine + dioxygen + 2-oxoglutarate → adenine + CO2 + formaldehyde + succinate  (cytosol)
   Genes: LF82_0067

226. Alkylated DNA repair protein alkB (RXN0-986)
   an N1-ethyladenine in DNA + 2-oxoglutarate + dioxygen → an adenine in DNA + acetaldehyde + succinate + CO2  (cytosol)
   Genes: LF82_0067

227. Putative conserved protein (RXN-14064)
   guanosine 2',3'-cyclic monophosphate + H2O → guanosine 3'-monophosphate + H+  (cytosol)
   Genes: LF82_0344

228. Glycerophosphoryl diester phosphodiesterase, periplasmic precursor (RXN-14073)
   glycerophosphoglycerol + H2O → glycerol + sn-glycerol 3-phosphate + H+  (cytosol)
   Genes: (LF82_0871) or (LF82_2363)

229. Aerobic glycerol-3-phosphate dehydrogenase (GLYC3PDEHYDROG-RXN)
   sn-glycerol 3-phosphate + ubiquinone-8 → ubiquinol-8 + glycerone phosphate  (cytosol)
   Genes: (LF82_0864) or (LF82_0863) or (LF82_0866)

230. sn-glycerol 3-phosphate:ubiquinone oxidoreductase (RXN0-5258-Yeast)
   ubiquinone-6 + sn-glycerol 3-phosphate → ubiquinol-6 + glycerone phosphate  (cytosol)
   Genes: (LF82_0864) or (LF82_0863) or (LF82_0866)

231. Putative conserved protein (RXN-14091)
   uridine 2'3'-cyclic monophosphate + H2O → uridine 3'-monophosphate + H+  (cytosol)
   Genes: LF82_0344

232. Putative conserved protein (RXN-14112)
   cytidine 2',3'-cyclic monophosphate + H2O → cytidine-3'-monophosphate + H+  (cytosol)
   Genes: LF82_0344

233. Putative conserved protein (RXN-14113)
   adenosine 2',3'-cyclic monophosphate + H2O → adenosine 3'-monophosphate + H+  (cytosol)
   Genes: LF82_0344

234. Pyruvate kinase I (RXN-14117)
   phosphoenolpyruvate + GDP + H+ → pyruvate + GTP  (cytosol)
   Genes: (LF82_1790) or (LF82_1789)

235. Cytosine deaminase (RXN-14129)
   H+ + 5-fluorocytosine + H2O → 5-fluorouracil + ammonium  (cytosol)
   Genes: LF82_0338

236. Glycerophosphoryl diester phosphodiesterase, periplasmic precursor (RXN-14136)
   glycerophosphoserine + H2O → sn-glycerol 3-phosphate + L-serine + H+  (cytosol)
   Genes: (LF82_0871) or (LF82_2363)

237. L-serine dehydratase 2 (4.3.1.17-RXN)
   L-serine → ammonium + pyruvate  (cytosol)
   Genes: (LF82_2095) or (LF82_2094) or (LF82_2236)

238. Enterobactin synthetase component E (ENTMULTI-RXN)
   3 L-serine + 3 2,3-dihydroxybenzoate + 6 ATP → enterobactin + 6 AMP + 6 diphosphate + 3 H+  (cytosol)
   Genes: (LF82_304) or (LF82_0568) or (LF82_0567)

239. enterobactin esterase (RXN-14477)
   enterobactin + H2O → N-(2,3-dihydroxybenzoyl)-L-serine trimer + H+  (cytosol)
   Genes: LF82_0646

240. Enterochelin esterase (RXN-14478)
   N-(2,3-dihydroxybenzoyl)-L-serine trimer + H2O → N-(2,3-dihydroxybenzoyl)-L-serine dimer + N-(2,3-dihydroxybenzoyl)-L-serine + H+  (cytosol)
   Genes: LF82_0646

241. Enterochelin esterase (RXN-14479)
   N-(2,3-dihydroxybenzoyl)-L-serine dimer + H2O → 2 N-(2,3-dihydroxybenzoyl)-L-serine + H+  (cytosol)
   Genes: LF82_0646

242. enterobactin hydrolase (RXN0-1661)
   enterobactin + 3 H2O → 3 H+ + 3 N-(2,3-dihydroxybenzoyl)-L-serine  (cytosol)
   Genes: LF82_0646

243. Tryptophan synthase (TRYPSYN-RXN)
   (1S,2R)-1-C-(indol-3-yl)glycerol 3-phosphate + L-serine → L-tryptophan + H2O + D-glyceraldehyde 3-phosphate  (cytosol)
   Genes: (LF82_2309) or (LF82_2310)

244. Fructose-6-phosphate aldolase 2 (RXN0-313)
   β-D-fructofuranose 6-phosphate ⇌ dihydroxyacetone + D-glyceraldehyde 3-phosphate  (cytosol)
   Genes: (LF82_0752) or (LF82_0753)

245. Tryptophanase (TRYPTOPHAN-RXN)
   L-tryptophan + H2O → indole + pyruvate + ammonium  (cytosol)
   Genes: LF82_2274

246. Pyruvate kinase I (RXN-14192)
   phosphoenolpyruvate + dADP + H+ → pyruvate + dATP  (cytosol)
   Genes: (LF82_1790) or (LF82_1789)

247. Cytosine deaminase (RXN-14197)
   5-methylcytosine + H2O + H+ → thymine + ammonium  (cytosol)
   Genes: LF82_0338

248. Pyruvate kinase I (RXN-14207)
   phosphoenolpyruvate + dGDP + H+ → pyruvate + dGTP  (cytosol)
   Genes: (LF82_1790) or (LF82_1789)

249. Deoxyguanosinetriphosphate triphosphohydrolase (DGTPTRIPHYDRO-RXN)
   H2O + dGTP → H+ + triphosphate + 2'-deoxyguanosine  (cytosol)
   Genes: LF82_0478

250. Threonine 3-dehydrogenase (RXN-14249)
   L-threonine + NAD+ → aminoacetone + CO2 + NADH  (cytosol)
   Genes: LF82_2238

251. N-acetylmuramoyl-L-alanine amidase amiC precursor (RXN-14267)
   N-acetyl-α-D-muramoyl-L-alanine(1-) + H2O → L-alanine + N-acetyl-D-muramate  (cytosol)
   Genes: (LF82_0081) or (LF82_2667) or (LF82_0083) or (LF82_0082)

252. 5-amino-4-imidazolecarboxamide phosphoribosyltransferase (RXN-14270)
   5-amino-4-imidazolecarboxyamide + 5-phospho-α-D-ribose 1-diphosphate → 5-amino-1-(5-phospho-D-ribosyl)imidazole-4-carboxamide + diphosphate  (cytosol)
   Genes: LF82_0103

253. Maltodextrin glucosidase (RXN-14283)
   maltoheptaose + H2O → maltohexaose + D-glucopyranose  (cytosol)
   Genes: LF82_1269

254. Maltodextrin glucosidase (RXN-14282)
   maltohexaose + H2O → maltopentaose + D-glucopyranose  (cytosol)
   Genes: LF82_1269

255. Putative amidase (RXN-14727)
   propionamide + H2O → propanoate + ammonium  (cytosol)
   Genes: LF82_2598

256. Putative amidase (RXN-14728)
   acetamide + H2O → acetate + ammonium  (cytosol)
   Genes: LF82_2598

257. Crotonobetainyl-CoA:carnitine CoA-transferase (RXN-14936)
   crotonobetainyl-CoA + L-carnitine ⇌ crotono-betaine + (R)-carnitinyl-CoA  (cytosol)
   Genes: LF82_0258

258. L-fucose isomerase (RXN-14969)
   D-altropyranose ⇌ keto-D-psicose  (cytosol)
   Genes: LF82_0770

259. Protein methyltransferase hemK (RXN-14992)
   S-adenosyl-L-methionine + a [release factor]-L-glutamine → a [release factor]-N5-methyl-L-glutamine + S-adenosyl-L-homocysteine + H+  (cytosol)
   Genes: LF82_1725

260. Putative 1-aminocyclopropane-1-carboxylate deaminase (RXN-15149)
   1-aminocyclopropane-1-carboxylate ⇌ (2Z)-2-aminobut-2-enoate + H+  (cytosol)
   Genes: LF82_0454

261. N-acetylneuraminate lyase subunit (RXN-15313)
   N-acetyl-β-neuraminate → N-acetyl-β-D-mannosamine + pyruvate  (cytosol)
   Genes: LF82_1446

262. Alkanesulfonate monooxygenase (RXN-15341)
   3-(N-morpholino)propanesulfonate + FMNH2 + dioxygen → 3-(N-morpholino)propanal + sulfite + H2O + FMN + 2 H+  (cytosol)
   Genes: LF82_2191

263. Lysophospholipase L2 (RXN-16225)
   a 2-acyl-sn-glycero-3-phosphocholine + H2O → a carboxylate + sn-glycero-3-phosphocholine + H+  (cytosol)
   Genes: LF82_1670

264. Holo-[acyl-carrier protein] synthase (RXN-16759)
   an apo-[LYS2 L-2-aminoadipyl-carrier-protein] + coenzyme A → adenosine 3',5'-bisphosphate + a holo-[LYS2 L-2-aminoadipyl-carrier-protein] + H+  (cytosol)
   Genes: LF82_0022

265. N-acetylmuramoyl-L-alanine amidase amiC precursor (RXN-16938)
   a peptidoglycan dimer with pentapeptide stems (meso-diaminopimelate containing) + H2O → a peptidoglycan dimer with pentapeptide stem (meso-diaminopimelate containing) + L-alanyl-γ-D-glutamyl-meso-2,6-diaminopimeloyl-D-alanyl-D-alanine  (cytosol)
   Genes: (LF82_0081) or (LF82_2667) or (LF82_0083) or (LF82_0082)

266. Lipoate-protein ligase A (RXN-17127)
   ATP + a [lipoyl-carrier protein]-L-lysine + (R)-lipoate → a [lipoyl-carrier protein]-N6-[(R)-lipoyl]-L-lysine + AMP + diphosphate + H+  (cytosol)
   Genes: LF82_1219

267. Phosphohistidine phosphatase sixA (RXN-17132)
   a [protein]-Nτ-phospho-L-histidine + H2O → a [protein]-L-histidine + phosphate  (cytosol)
   Genes: LF82_2133

268. Probable phosphoglycerate mutase 2 (RXN-15509)
   a [protein]-L-histidine + 2,3-diphospho-D-glycerate ⇌ a [protein]-Nπ-phospho-L-histidine + 2/3-phospho-D-glycerate  (cytosol)
   Genes: (LF82_0917) or (LF82_3719) or (LF82_0916)

269. Probable phosphoglycerate mutase 2 (RXN-15512)
   a [protein]-Nπ-phospho-L-histidine + 2/3-phospho-D-glycerate ⇌ a [protein]-L-histidine + 2,3-diphospho-D-glycerate  (cytosol)
   Genes: (LF82_0917) or (LF82_3719) or (LF82_0916)

270. Probable phosphoglycerate mutase 2 (RXN-15510)
   a [protein]-Nπ-phospho-L-histidine + 2-phospho-D-glycerate ⇌ a [protein]-L-histidine + 2,3-diphospho-D-glycerate  (cytosol)
   Genes: (LF82_0917) or (LF82_3719) or (LF82_0916)

271. Phosphohistidine phosphatase sixA (RXN-17131)
   a [protein]-Nπ-phospho-L-histidine + H2O → a [protein]-L-histidine + phosphate  (cytosol)
   Genes: LF82_2133

272. Phosphohistidine phosphatase sixA (RXN-17133)
   a [protein]-N-phospho-L-histidine + H2O → a [protein]-L-histidine + phosphate  (cytosol)
   Genes: LF82_2133

273. Membrane-bound lytic murein transglycosylase E (RXN-17392)
   a mature peptidoglycan (meso-diaminopimelate containing) → a mature peptidoglycan strand (non-reducing terminus) + a mature peptidoglycan with (L-alanyl-γ-D-glutamyl-meso-2,6-diaminopimeloyl-D-alanine) tetrapeptide  (cytosol)
   Genes: (LF82_0560) or (LF82_1356) or (LF82_1357) or (LF82_1358)

274. Membrane-bound lytic murein transglycosylase E (RXN-17393)
   a nascent peptidoglycan (meso-DAP containing) → a nascent peptidoglycan (meso-DAP containing) with GlcNAc terminus + a mature peptidoglycan with (L-alanyl-γ-D-glutamyl-meso-2,6-diaminopimeloyl-D-alanine) tetrapeptide  (cytosol)
   Genes: (LF82_0560) or (LF82_1356) or (LF82_1357) or (LF82_1358)

275. Putative amidase (RXN-17608)
   2-hydroxyisobutyramide + H2O → 2-hydroxy-2-methylpropanoate + ammonium  (cytosol)
   Genes: LF82_2598

276. Alpha-galactosidase (RXN-17754)
   melibionate + H2O → α-D-galactopyranose + D-gluconate  (cytosol)
   Genes: LF82_1308

277. Alpha-galactosidase (RXN-17830)
   p-nitrophenyl-α-D-galactopyranoside + H2O → Galactose + 4-nitrophenol + H+  (cytosol)
   Genes: LF82_1308

278. Leucyl/phenylalanyl-tRNA--protein transferase (RXN-17847)
   an L-phenylalanyl-[tRNAPhe] + an N-terminal arginyl-[protein] → L-phenylalanyl-L-arginyl-[protein] + a tRNAPhe + H+  (cytosol)
   Genes: LF82_0006

279. Leucyl/phenylalanyl-tRNA--protein transferase (RXN-17848)
   an L-phenylalanyl-[tRNAPhe] + an N-terminal L-lysyl-[protein] → L-phenylalanyl-L-lysyl-[protein] + a tRNAPhe + H+  (cytosol)
   Genes: LF82_0006

280. Imidazole glycerol phosphate synthase (RXN-17900)
   phosphoribulosylformimino-AICAR-phosphate + ammonium → D-erythro-1-(imidazol-4-yl)-glycerol 3-phosphate + 5-amino-1-(5-phospho-D-ribosyl)imidazole-4-carboxamide + H2O + H+  (cytosol)
   Genes: (LF82_1004) or (LF82_1002)

281. Gamma-glutamyltranspeptidase precursor (RXN-18093)
   γ-glutamyl-p-nitroanilide + glycyl-glycine → 4-nitroaniline + γ-L-glutamyl-glycylglycine  (cytosol)
   Genes: LF82_0824

282. 4-alpha-glucanotransferase (RXN-1828)
   a long-linear α-D-glucan + α-D-glucopyranose ⇌ 2 a short 1,4-α-D-glucan  (cytosol)
   Genes: LF82_1264

283. Dihydrofolate reductase (RXN-18357)
   a folate + NADPH + H+ → a 7,8-dihydrofolate + NADP+  (cytosol)
   Genes: LF82_0721

284. Formamidopyrimidine-DNA glycosylase (RXN-18435)
   a 7,8-dihydro-8-oxoguanine in DNA + H2O → 7,8-dihydro-8-oxoguanine + a 5'-phospho-[DNA] + a [DNA]-nucleotide-3'-phosphate + 4-oxo-2-pentenal + 2 H+  (cytosol)
   Genes: LF82_1427

285. Exodeoxyribonuclease V (RXN-19004)
   a Chi-site containing double stranded DNA with a blunt end + ATP + H2O + a RecA DNA recombination and repair protein → a double stranded DNA with a RecA protein loaded 3' overhang + ADP + phosphate + H+  (cytosol)
   Genes: (LF82_1834) or (LF82_1835) or (LF82_1836)

286. Lysophospholipase L2 (RXN-19312)
   a 1-acyl-2-lyso-phosphatidylethanolamine + H2O → a carboxylate + sn-glycero-3-phosphoethanolamine + H+  (cytosol)
   Genes: LF82_1670

287. Dihydrofolate reductase (RXN-19329)
   7,8-dihydrofolate monoglutamate + NADPH + H+ → 5,6,7,8-tetrahydrofolate + NADP+  (cytosol)
   Genes: LF82_0721

288. Acetyl esterase (RXN-19416)
   cis-vaccenyl acetate + H2O → cis-vaccenyl alcohol + acetate + H+  (cytosol)
   Genes: LF82_0044

289. Enterobactin synthetase component E (RXN-19445)
   2,3-dihydroxybenzoate + a holo-[EntB aryl-carrier protein] + ATP → a 2,3-dihydroxybenzoyl-[EntB aryl-carrier protein] + AMP + diphosphate  (cytosol)
   Genes: (LF82_304) or (LF82_0568) or (LF82_0567)

290. Holo-[acyl-carrier protein] synthase (RXN-19477)
   an apo [peptidyl-carrier protein] + coenzyme A → adenosine 3',5'-bisphosphate + a holo [peptidyl-carrier protein] + H+  (cytosol)
   Genes: LF82_0022

291. Trimethylamine-N-oxide reductase 2 precursor (RXN-19618)
   trimethylamine N-oxide + 2 a reduced TorC protein + 3 H+ → trimethylamine + 2 an oxidized TorC protein + H2O  (cytosol)
   Genes: (LF82_2291) or (LF82_2284)

292. Trimethylamine-N-oxide reductase 2 precursor (RXN-19619)
   trimethylamine N-oxide + 2 a reduced TorY protein + 3 H+ → trimethylamine + 2 an oxidized TorY protein + H2O  (cytosol)
   Genes: (LF82_2291) or (LF82_2284)

293. Carbamate kinase (RXN-19659)
   carbamate + H2O + H+ ⇌ hydrogencarbonate + ammonium  (cytosol)
   Genes: (LF82_2569) or (LF82_716)

294. Carbamate kinase (CARBAMATE-KINASE-RXN)
   ammonium + ATP + hydrogencarbonate ⇌ carbamoyl phosphate + ADP + H2O + H+  (cytosol)
   Genes: (LF82_2569) or (LF82_716)

295. Hydrogenase maturation protein hypF (RXN-14552)
   carbamoyl phosphate + ATP + H2O → diphosphate + (O-carbamoyl)adenylate + phosphate  (cytosol)
   Genes: LF82_1079

296. Hydrogenase maturation protein hypF (RXN-15915)
   a HypE hydrogenase maturation protein + (O-carbamoyl)adenylate → a HypE hydrogenase maturation protein-S-carboxamide + AMP + H+  (cytosol)
   Genes: LF82_1079

297. Hydrogenase isoenzymes formation protein hypE (RXN-17943)
   a HypE hydrogenase maturation protein-S-carboxamide + ATP → a HypE hydrogenase maturation protein-S-cyanate + ADP + phosphate + H+  (cytosol)
   Genes: LF82_1078

298. HypF carbamoyltransferase (RXN0-6435)
   carbamoyl phosphate + a [HypE hydrogenase maturation protein] C-terminal L-cysteine + ATP + H2O → a [HypE hydrogenase maturation protein] C-terminal S-carboxamidyl-L-cysteine + AMP + diphosphate + phosphate + H+  (cytosol)
   Genes: LF82_1079

299. Evolved beta-galactosidase alpha-subunit (RXN-19765)
   p-nitrophenyl-β-D-galactoside + H2O → 4-nitrophenol + Galactose + H+  (cytosol)
   Genes: (LF82_0539) or (LF82_1168)

300. Apolipoprotein N-acyltransferase (RXN-19774)
   an (S-diacyl-sn-glyceryl)-L-cysteinyl-[apolipoprotein] + an L-1-phosphatidylethanolamine → an N-acyl-(S-diacyl-sn-glyceryl)-L-cysteinyl-[lipoprotein] + a 2-acyl-1-lyso-phosphatidylethanolamine + H+  (cytosol)
   Genes: LF82_1210